AGORA2 Staphylococcus aureus M0580: Glycolysis/gluconeogenesis
Organism: Staphylococcus aureus M0580
33 reactions and 33 genes.

reaction | equation | compartment | EC | gene rule | PMID
6PHBG: 6-phospho-beta-glucosidase | H2O + Salicin 6-phosphate => 2-(Hydroxymethyl)phenol + D-Glucose 6-phosphate | cytosol | 3.2.1.86 | U1Y_RS14510 | -
G6PI: alpha-D-Glucose 6-phosphate ketol-isomerase | D-Glucose 6-phosphate <=> beta-D-glucose 6-phosphate | cytosol | 5.3.1.9 | U1Y_RS04300 | -
G6PI3: beta-D-Glucose 6-phosphate ketol-isomerase | beta-D-glucose 6-phosphate <=> D-Fructose 6-phosphate | cytosol | 5.3.1.9 | U1Y_RS04300 | -
PFK: Phosphofructokinase | ATP + D-Fructose 6-phosphate => ADP + D-Fructose 1,6-bisphosphate + H+ | cytosol | 2.7.1.11 | 1158688.3.782_22.peg | -
FBA: Fructose-Bisphosphate Aldolase | D-Fructose 1,6-bisphosphate <=> Dihydroxyacetone phosphate + Glyceraldehyde 3-phosphate | cytosol | 4.1.2.13 | 1158688.3.1248_5.peg or 1158688.3.1721_4.peg | -
TPI: Triose-Phosphate Isomerase | Dihydroxyacetone phosphate <=> Glyceraldehyde 3-phosphate | cytosol | 5.3.1.1 | 1158688.3.2565_45.peg | -
GAPD: Glyceraldehyde-3-Phosphate Dehydrogenase | Glyceraldehyde 3-phosphate + NAD+ + phosphate <=> 3-Phospho-D-glyceroyl phosphate + H+ + NADH | cytosol | 1.2.1.12, 1.2.1.59 | - | -
ACYP: Acylphosphatase | 3-Phospho-D-glyceroyl phosphate + H2O => 3-Phospho-D-glycerate + H+ + phosphate | cytosol | 3.6.1.7 | U1Y_RS06485 | -
PGK: Phosphoglycerate Kinase | 3-Phospho-D-glycerate + ATP <=> 3-Phospho-D-glyceroyl phosphate + ADP | cytosol | 2.7.2.3 | 1158688.3.2564_30.peg | -
GAPD_NADP: D-Glyceraldehyde-3-phosphate:NADP+ oxidoreductase(phosphorylating) | Glyceraldehyde 3-phosphate + NADP+ + phosphate <=> 3-Phospho-D-glyceroyl phosphate + H+ + NADPH | cytosol | 1.2.1.13, 1.2.1.59 | 1158688.3.1062_12.peg or 1158688.3.771_15.peg | -
PGM: Phosphoglycerate Mutase | D-Glycerate 2-phosphate <=> 3-Phospho-D-glycerate | cytosol | 5.4.2.1, 5.4.2.11, 5.4.2.12 | 1158688.3.1534_33.peg or 1158688.3.2566_34.peg | -
FBP: Fructose-Bisphosphatase | D-Fructose 1,6-bisphosphate + H2O => D-Fructose 6-phosphate + phosphate | cytosol | 3.1.3.11 | 1158688.3.1629_9.peg | -
PGI: Glucose-6-Phosphate Isomerase | D-Glucose 6-phosphate <=> D-Fructose 6-phosphate | cytosol | 5.3.1.9 | 1158688.3.49_27.peg | -
PGMT: Phosphoglucomutase | D-Glucose 1-phosphate <=> D-Glucose 6-phosphate | cytosol | 5.4.2.2, 5.4.2.5, 5.4.2.8 | - | -
6PHBG2: Salicin 6 phosphate glucohydrolase | H2O + Salicin 6-phosphate => 2-(Hydroxymethyl)phenol + beta-D-glucose 6-phosphate | cytosol | 3.2.1.86 | U1Y_RS14510 | -
AB6PGH: Arbutin 6-phosphate glucohydrolase | Arbutin 6-phosphate + H2O => D-Glucose 6-phosphate + Hydroquinone | cytosol | 3.2.1.86 | U1Y_RS14510 | -
AB6PGH2: Arbutin 6-phosphate glucohydrolase | Arbutin 6-phosphate + H2O => beta-D-glucose 6-phosphate + Hydroquinone | cytosol | 3.2.1.86 | U1Y_RS14510 | -
ALCD2x: alcohol dehydrogenase (ethanol) | Ethanol + NAD+ <=> Acetaldehyde + H+ + NADH | cytosol | 1.1.1.1, 1.1.1.71 | U1Y_RS13930 or U1Y_RS16110 | -
ALDD2x: Aldehyde Dehydrogenase (Acetaldehyde, NAD) | Acetaldehyde + H2O + NAD+ => Acetate + 2 H+ + NADH | cytosol | 1.2.1.3, 1.2.1.5 | U1Y_RS10350 or U1Y_RS09470 | -
ACS: Acetyl Coenzyme A Synthetase | Acetate + ATP + CoA => Acetyl-CoA + AMP + Diphosphate | cytosol | 6.2.1.1 | U1Y_RS08065 | -
PDHbr: pyruvate dehydrogenase (dihydrolipoamide) reversible | S-Acetyldihydrolipoamide + CoA <=> Acetyl-CoA + dihydrolipoamide | cytosol | 2.3.1.12 | U1Y_RS04950 | -
PDHc: pyruvate dehydrogenase (dihydrolipoamide dehydrogenase) | dihydrolipoamide + NAD+ => H+ + lipoamide + NADH | cytosol | 1.8.1.4 | U1Y_RS07030 or U1Y_RS04955 or U1Y_RS16055 | -
THMPPC: Thiamin diphosphate carboxylase | Acetaldehyde + Thiamine diphosphate <=> Hydroxy ethyl Thiamin diphosphate | cytosol | - | U1Y_RS14125 | -
ALDD8x: aldehyde dehydrogenase D glyceraldehyde NAD | D-Glyceraldehyde + H2O + NAD+ => D-glycerate + 2 H+ + NADH | cytosol | - | U1Y_RS09470 or U1Y_RS10350 | -
BGLA1: 6-phospho-beta-glucosidase | 6-Phospho-beta-D-glucosyl-(1,4)-D-glucose + H2O => D-Glucose 6-phosphate + D-glucose | cytosol | 3.2.1.86 | U1Y_RS14510 | -
GALM1r: aldose 1-epimerase (glucose), reversible | beta D-glucose <=> D-glucose | cytosol | 5.1.3.3 | U1Y_RS11410 | -
HEX1: Hexokinase (D-Glucose:ATP) | ATP + D-glucose => ADP + D-Glucose 6-phosphate + H+ | cytosol | 2.7.1.1, 2.7.1.2 | U1Y_RS07170 | -
ENO: Enolase | D-Glycerate 2-phosphate <=> H2O + Phosphoenolpyruvate | cytosol | 4.2.1.11 | 1158688.3.2567_3.peg | -
PYK: Pyruvate Kinase | ADP + H+ + Phosphoenolpyruvate => ATP + Pyruvate | cytosol | 2.7.1.40 | 1158688.3.781_36.peg | -
LDH_L: L-Lactate Dehydrogenase | L-lactate + NAD+ <=> H+ + NADH + Pyruvate | cytosol | 1.1.1.27 | U1Y_RS14385 or U1Y_RS12705 | -
FRUK: fructose-1-phosphate kinase | ATP + D-Fructose 1-phosphate => ADP + D-Fructose 1,6-bisphosphate + H+ | cytosol | 2.7.1.56 | U1Y_RS10720 and U1Y_RS16565 | -
HEXb: ATPD-glucose 6-phosphotransferase | ATP + beta D-glucose => ADP + beta-D-glucose 6-phosphate + H+ | cytosol | 2.7.1.1 | U1Y_RS07170 | -
PFK_2: Phosphofructokinase | ATP + D-Tagatose 6-phosphate => ADP + H+ + D-Tagatose 1,6-biphosphate | cytosol | 2.7.1.11 | (U1Y_RS16565 and U1Y_RS10720) or U1Y_RS07895 | -

Genes: U1Y_RS14510, U1Y_RS08065, U1Y_RS06485, U1Y_RS13930, U1Y_RS16110, U1Y_RS10350, U1Y_RS09470, 1158688.3.2567_3.peg, 1158688.3.1248_5.peg, 1158688.3.1721_4.peg, 1158688.3.1629_9.peg, U1Y_RS10720, U1Y_RS16565, U1Y_RS04300, U1Y_RS11410, 1158688.3.1062_12.peg, 1158688.3.771_15.peg, U1Y_RS07170, U1Y_RS14385, U1Y_RS12705, U1Y_RS04950, U1Y_RS07030, U1Y_RS04955, U1Y_RS16055, 1158688.3.782_22.peg, U1Y_RS07895, 1158688.3.49_27.peg, 1158688.3.2564_30.peg, 1158688.3.1534_33.peg, 1158688.3.2566_34.peg, 1158688.3.781_36.peg, U1Y_RS14125, 1158688.3.2565_45.peg